A KEGG organism pathway
Organism: Botrytis cinerea (gray mold) (Eukaryotes > Fungi > Ascomycetes > Leotiomycetes) (part 2 of 2)
Projected from a reference pathway through KEGG orthologs, so not all of it need apply to this organism.

Reaction sequence 13:
5) Orotate + 5-Phospho-alpha-D-ribose 1-diphosphate => Orotidine 5'-phosphate. Orotidine 5'-phosphate + Diphosphate <=> Orotate + 5-Phospho-alpha-D-ribose 1-diphosphate (R01870, EC 2.4.2.10). Catalysed by orotate phosphoribosyltransferase: BCIN_07g01590; uridine monophosphate synthetase: Bcura3 (BCIN_03g06560).
6) Orotidine 5'-phosphate => UMP. Orotidine 5'-phosphate <=> UMP + CO2 (R00965, EC 4.1.1.23). Catalysed by uridine monophosphate synthetase: Bcura3.

Reaction sequence 14 (genes listed for only part of it):
1) L-Glutamyl-tRNA(Glu) => (S)-4-Amino-5-oxopentanoate. Reaction R04109. No gene is listed for this step.
2) (S)-4-Amino-5-oxopentanoate => 5-Aminolevulinate. Reaction R02272. No gene is listed for this step.
3) 5-Aminolevulinate => Porphobilinogen. Reaction R00036 (Bchem2), as in step 2 of reaction sequence 1.
4) Porphobilinogen => Hydroxymethylbilane. Reaction R00084 (Bchem3), as in step 3 of reaction sequence 1.
5) Hydroxymethylbilane => Uroporphyrinogen III. Reaction R03165 (Bchem4), as in step 4 of reaction sequence 1.
6) Uroporphyrinogen III => Precorrin 2. 2 S-Adenosyl-L-methionine + Uroporphyrinogen III <=> 2 S-Adenosyl-L-homocysteine + Precorrin 2 (R03194, EC 2.1.1.107). Catalysed by uroporphyrin-III C-methyltransferase: Bcmet1 (BCIN_06g00920).
7) Precorrin 2 => Sirohydrochlorin. Precorrin 2 + NAD+ <=> Sirohydrochlorin + NADH + H+ (R03947, EC 1.3.1.76). Catalysed by precorrin-2 dehydrogenase / sirohydrochlorin ferrochelatase: Bcmet8 (BCIN_12g05710).
8) Sirohydrochlorin => Siroheme. Siroheme + 2 H+ <=> Fe2+ + Sirohydrochlorin (R02864, EC 4.99.1.4). Catalysed by precorrin-2 dehydrogenase / sirohydrochlorin ferrochelatase: Bcmet8.

Reaction sequence 15 (genes listed for only part of it):
1) L-Glutamyl-tRNA(Glu) => (S)-4-Amino-5-oxopentanoate. Reaction R04109. No gene is listed for this step.
2) (S)-4-Amino-5-oxopentanoate => 5-Aminolevulinate. Reaction R02272. No gene is listed for this step.
3) 5-Aminolevulinate => Porphobilinogen. Reaction R00036 (Bchem2), as in step 2 of reaction sequence 1.
4) Porphobilinogen => Hydroxymethylbilane. Reaction R00084 (Bchem3), as in step 3 of reaction sequence 1.
5) Hydroxymethylbilane => Uroporphyrinogen III. Reaction R03165 (Bchem4), as in step 4 of reaction sequence 1.
6) Uroporphyrinogen III => Coproporphyrinogen III. Reaction R03197 (BCIN_06g06300), as in step 5 of reaction sequence 1.
7) Coproporphyrinogen III => Coproporphyrin III. Coproporphyrinogen III + 3 Oxygen <=> Coproporphyrin III + 3 Hydrogen peroxide (R04178, EC 1.3.3.15). Catalysed by protoporphyrinogen/coproporphyrinogen III oxidase: BCIN_07g04830.
8) Coproporphyrin III => Fe-coproporphyrin III. Fe-coproporphyrin III + 2 H+ <=> Coproporphyrin III + Fe2+ (R11329, EC 4.99.1.9). Catalysed by protoporphyrin/coproporphyrin ferrochelatase: BCIN_06g03980.
9) Fe-coproporphyrin III => Heme. Reaction R11522. No gene is listed for this step.

Reaction sequence 16 (genes listed for only part of it):
1) D-Glucose 1-phosphate => UDP-glucose. UTP + D-Glucose 1-phosphate <=> Diphosphate + UDP-glucose (R00289, EC 2.7.7.9). Catalysed by UTP--glucose-1-phosphate uridylyltransferase: Bcugp1 (BCIN_01g03640).
2) UDP-glucose => UDP-glucuronate. UDP-glucose + H2O + 2 NAD+ <=> UDP-glucuronate + 2 NADH + 2 H+ (R00286, EC 1.1.1.22). Catalysed by UDPglucose 6-dehydrogenase: BCIN_12g01170.
3) UDP-glucuronate => beta-D-Glucuronoside. Reaction R01383. No gene is listed for this step.
4) beta-D-Glucuronoside => D-Glucuronate. Reaction R01478. No gene is listed for this step.
5) D-Glucuronate => L-Gulonate. L-Gulonate + NADP+ <=> D-Glucuronate + NADPH + H+ (R01481, EC 1.1.1.2). Catalysed by alcohol dehydrogenase (NADP+): BCIN_03g04540, BCIN_04g01370, BCIN_06g00400, BCIN_10g05550, BCIN_11g04790, BCIN_14g01580, BCIN_16g05190.
6) L-Gulonate => L-Gulono-1,4-lactone. L-Gulono-1,4-lactone + H2O <=> L-Gulonate (R02933, EC 3.1.1.17). Catalysed by gluconolactonase: BCIN_02g09380, BCIN_04g02390, BCIN_09g00770, BCIN_12g03370.
7) L-Gulono-1,4-lactone => Ascorbate. Reaction R03184 then R00647 or R10053. No gene is listed for this step.

Reaction sequence 17 (genes listed for only part of it):
1) Pantothenate => D-4'-Phosphopantothenate. ATP + Pantothenate <=> ADP + D-4'-Phosphopantothenate (R03018, EC 2.7.1.33). Catalysed by type II pantothenate kinase: Bccab1 (BCIN_06g01960).
2) D-4'-Phosphopantothenate => (R)-4'-Phosphopantothenoyl-L-cysteine. ATP + D-4'-Phosphopantothenate + L-Cysteine <=> AMP + Diphosphate + (R)-4'-Phosphopantothenoyl-L-cysteine (R04230, EC 6.3.2.51). Catalysed by phosphopantothenate---cysteine ligase (ATP): Bccab2 (BCIN_06g04980).
3) (R)-4'-Phosphopantothenoyl-L-cysteine => Pantetheine 4'-phosphate. (R)-4'-Phosphopantothenoyl-L-cysteine <=> Pantetheine 4'-phosphate + CO2 (R03269, EC 4.1.1.36). Catalysed by phosphopantothenoylcysteine decarboxylase: BCIN_04g01540.
4) Pantetheine 4'-phosphate => Dephospho-CoA. Reaction R03035. No gene is listed for this step.
5) Dephospho-CoA => CoA. ATP + Dephospho-CoA <=> ADP + CoA (R00130, EC 2.7.1.24). Catalysed by dephospho-CoA kinase: Bccab5 (BCIN_16g02860).

Reaction sequence 18 (genes listed for only part of it):
1) GTP => (8S)-3',8-Cyclo-7,8-dihydroguanosine 5'-triphosphate. GTP + S-Adenosyl-L-methionine + Reduced acceptor <=> (8S)-3',8-Cyclo-7,8-dihydroguanosine 5'-triphosphate + 5'-Deoxyadenosine + L-Methionine + Acceptor (R09394, EC 4.1.99.22). Catalysed by GTP 3',8-cyclase: BCIN_10g03130.
2) (8S)-3',8-Cyclo-7,8-dihydroguanosine 5'-triphosphate => Precursor Z. Reaction R11372. No gene is listed for this step.
3) Precursor Z => Molybdopterin. Precursor Z + 2 Thiocarboxy-[sulfur-carrier protein] <=> Molybdopterin + 2 Sulfur-carrier protein (R09395, EC 2.8.1.12). Catalysed by molybdopterin synthase catalytic subunit: BCIN_06g04720.
4) Molybdopterin => Adenylated molybdopterin. ATP + Molybdopterin <=> Diphosphate + Adenylated molybdopterin (R09726, EC 2.7.7.75). Catalysed by gephyrin: BCIN_12g04060.
5) Adenylated molybdopterin => Molybdoenzyme molybdenum cofactor. Adenylated molybdopterin + Molybdate <=> Molybdoenzyme molybdenum cofactor + AMP + H2O (R09735, EC 2.10.1.1). Catalysed by gephyrin: BCIN_12g04060.

Further reactions:
- L-Glutamate => L-Glutamyl-tRNA(Glu). tRNA(Glu) + L-Glutamate + ATP <=> L-Glutamyl-tRNA(Glu) + Diphosphate + AMP (R05578, EC 6.1.1.17). Catalysed by glutamyl-tRNA synthetase: Bcgus1 (BCIN_04g03580), Bcmse1 (BCIN_08g02510).
- Malonyl-[acp] methyl ester => 3-Ketoglutaryl-[acp] methyl ester. Malonyl-[acp] methyl ester + Malonyl-[acyl-carrier protein] <=> 3-Ketoglutaryl-[acp] methyl ester + CO2 + Acyl-carrier protein (R10115, EC 2.3.1.179). Catalysed by 3-oxoacyl-[acyl-carrier-protein] synthase II: Bccem1 (BCIN_16g02410).
- 3-Ketoglutaryl-[acp] methyl ester => 3-Hydroxyglutaryl-[acp] methyl ester. 3-Ketoglutaryl-[acp] methyl ester + NADPH + H+ <=> 3-Hydroxyglutaryl-[acp] methyl ester + NADP+ (R10116, EC 1.1.1.100). Catalysed by 3-oxoacyl-[acyl-carrier protein] reductase: Bcbrn2 (BCIN_03g08100), BCIN_05g00120, BCIN_05g05450, BCIN_11g01810, BCIN_11g02670.
- Glutaryl-[acp] methyl ester => 3-Ketopimeloyl-[acp] methyl ester. Glutaryl-[acp] methyl ester + Malonyl-[acyl-carrier protein] <=> 3-Ketopimeloyl-[acp] methyl ester + CO2 + Acyl-carrier protein (R10119, EC 2.3.1.179). Catalysed by 3-oxoacyl-[acyl-carrier-protein] synthase II: Bccem1.
- 3-Ketopimeloyl-[acp] methyl ester => 3-Hydroxypimeloyl-[acp] methyl ester. 3-Ketopimeloyl-[acp] methyl ester + NADPH + H+ <=> 3-Hydroxypimeloyl-[acp] methyl ester + NADP+ (R10120, EC 1.1.1.100). Catalysed by 3-oxoacyl-[acyl-carrier protein] reductase: Bcbrn2, BCIN_05g00120, BCIN_05g05450, BCIN_11g01810, BCIN_11g02670.
- 4-Hydroxy-3-polyprenylbenzoate => 2-Polyprenylphenol. 2-Polyprenylphenol + CO2 <=> 4-Hydroxy-3-polyprenylbenzoate (R04985, EC 4.1.1.98). Catalysed by flavin prenyltransferase: BCIN_15g05160.
- 5-Methoxy-2-methyl-3-(all-trans-polyprenyl)benzene-1,4-diol => 3-Demethylubiquinol. 5-Methoxy-2-methyl-3-(all-trans-polyprenyl)benzene-1,4-diol + Reduced acceptor + Oxygen <=> 3-Demethylubiquinol + Acceptor + H2O (R12067, EC 1.14.99.60). Catalysed by 3-demethoxyubiquinol 3-hydroxylase: Bccat5.
- D-Fructose 6-phosphate => D-Mannose 6-phosphate. D-Mannose 6-phosphate <=> D-Fructose 6-phosphate (R00772, EC 5.3.1.8). Catalysed by mannose-6-phosphate isomerase: BCIN_14g00180, BCIN_14g03810.
- D-Mannose 6-phosphate <=> D-Mannose 1-phosphate (R01818, EC 5.4.2.8). Catalysed by phosphomannomutase: BCIN_01g06070.
- D-Mannose 1-phosphate => GDP-mannose. GTP + D-Mannose 1-phosphate <=> Diphosphate + GDP-mannose (R00885, EC 2.7.7.13). Catalysed by mannose-1-phosphate guanylyltransferase: Bcpsa1 (BCIN_03g06390), BCIN_13g05370.
- 6-(Hydroxymethyl)-7,8-dihydropterin => Dihydropteroate. 6-(Hydroxymethyl)-7,8-dihydropterin + 4-Aminobenzoate <=> Dihydropteroate + H2O (R03066, EC 2.5.1.15). Catalysed by 2-amino-4-hydroxy-6-hydroxymethyldihydropteridine diphosphokinase / dihydropteroate synthase: Bcfol1 (BCIN_15g05100).
- 6-Hydroxymethyl-7,8-dihydropterin diphosphate => Dihydropteroate. 6-Hydroxymethyl-7,8-dihydropterin diphosphate + 4-Aminobenzoate <=> Diphosphate + Dihydropteroate (R03067, EC 2.5.1.15). Catalysed by 2-amino-4-hydroxy-6-hydroxymethyldihydropteridine diphosphokinase / dihydropteroate synthase: Bcfol1.
- Dihydropteroate => Dihydrofolate. ATP + Dihydropteroate + L-Glutamate <=> ADP + Orthophosphate + Dihydrofolate (R02237, EC 6.3.2.12, 6.3.2.17). Catalysed by folylpolyglutamate synthase: BCIN_01g04160, BCIN_01g04170, BCIN_10g01920, BCIN_14g03670; dihydrofolate synthase: BCIN_04g00610.
- Dihydrofolate <=> Tetrahydrofolate. Tetrahydrofolate + NAD+ <=> Dihydrofolate + NADH + H+ (R00936, EC 1.5.1.3). Catalysed by dihydrofolate reductase: Bcdfr1 (BCIN_16g03340).
- Dihydrofolate <=> Tetrahydrofolate. Tetrahydrofolate + NADP+ <=> Dihydrofolate + NADPH + H+ (R00939, EC 1.5.1.3). Catalysed by dihydrofolate reductase: Bcdfr1.
- 2-Oxo-3-hydroxy-4-phosphobutanoate <=> O-Phospho-4-hydroxy-L-threonine. O-Phospho-4-hydroxy-L-threonine + 2-Oxoglutarate <=> 2-Oxo-3-hydroxy-4-phosphobutanoate + L-Glutamate (R05085, EC 2.6.1.52). Catalysed by phosphoserine aminotransferase: Bcser1 (BCIN_16g04730).
- Pyridoxine phosphate => Pyridoxal phosphate. Pyridoxine phosphate + Oxygen <=> Hydrogen peroxide + Pyridoxal phosphate (R00278, EC 1.4.3.5). Catalysed by pyridoxamine 5'-phosphate oxidase: BCIN_12g04540, Bcpdx3 (BCIN_12g06320).
- L-Valine <=> 3-Methyl-2-oxobutanoic acid. L-Valine + 2-Oxoglutarate <=> 3-Methyl-2-oxobutanoic acid + L-Glutamate (R01214, EC 2.6.1.42). Catalysed by branched-chain amino acid aminotransferase: BCIN_01g08330, BCIN_01g09170, BCIN_04g01520, BCIN_11g00970.
- 8-Amino-7-(carboxyamino)nonanoate => Dethiobiotin. 8-Amino-7-(carboxyamino)nonanoate + ATP <=> Dethiobiotin + ADP + Orthophosphate (R12934, EC 6.3.3.3). Catalysed by bifunctional dethiobiotin synthetase / spermidine---8-amino-7-oxononanoate transaminase: BCIN_12g02430.
- [Lipoyl-carrier protein E2]-N6-octanoyl-L-lysine => Enzyme N6-(dihydrolipoyl)lysine. [Lipoyl-carrier protein E2]-N6-octanoyl-L-lysine + [Fe-S] cluster scaffold protein carrying a [4Fe-4S]2+ cluster + 2 S-Adenosyl-L-methionine + 2 Reduced [2Fe-2S] ferredoxin + 8 H+ <=> Enzyme N6-(dihydrolipoyl)lysine + [Fe-S] cluster scaffold protein + 2 Hydrogen sulfide + 4 Fe2+ + 2 L-Methionine + 2 5'-Deoxyadenosine + 2 Oxidized [2Fe-2S] ferredoxin (R12423, EC 2.8.1.8). Catalysed by lipoyl synthase: Bclip5.
- D-Ribose 5-phosphate + D-Glyceraldehyde 3-phosphate + L-Glutamine => Pyridoxal phosphate. D-Ribose 5-phosphate + D-Glyceraldehyde 3-phosphate + L-Glutamine <=> Pyridoxal phosphate + L-Glutamate + 3 H2O + Orthophosphate (R10089, EC 4.3.3.6). Catalysed by pyridoxal 5'-phosphate synthase pdxS subunit: BCIN_03g05330; pyridoxal 5'-phosphate synthase pdxT subunit: BCIN_16g02630.
- 7,8-Dihydroneopterin 3'-triphosphate => 7,8-Dihydroneopterin. 7,8-Dihydroneopterin 3'-triphosphate + 3 H2O <=> 7,8-Dihydroneopterin + 3 Orthophosphate (R04620, EC 3.1.3.1). Catalysed by alkaline phosphatase: Bcpho8; alkaline phosphatase D: BCIN_07g04960.
- Chorismate => 4-Amino-4-deoxychorismate. Chorismate + L-Glutamine <=> 4-Amino-4-deoxychorismate + L-Glutamate (R01716, EC 2.6.1.85). Catalysed by para-aminobenzoate synthetase: BCIN_16g02190.
- 4-Amino-4-deoxychorismate => 4-Aminobenzoate. 4-Amino-4-deoxychorismate <=> 4-Aminobenzoate + Pyruvate (R05553, EC 4.1.3.38). Catalysed by 4-amino-4-deoxychorismate lyase: Bcups1 (BCIN_09g02360), Bcabz2 (BCIN_09g02400).
- Phylloquinone => Phylloquinol. Phylloquinone + NADH + H+ <=> Phylloquinol + NAD+ (R03816, EC 1.6.5.2). Catalysed by NAD(P)H dehydrogenase (quinone): Bcnqo1 (BCIN_06g06350).
- Heme => Heme O. Heme + H2O + trans,trans-Farnesyl diphosphate <=> Heme O + Diphosphate (R07411, EC 2.5.1.141). Catalysed by heme o synthase: BCIN_01g06880.
- Heme O => Heme A. Heme O + H2O + 2 Acceptor <=> Heme A + 2 Reduced acceptor (R07412, EC 1.17.99.9). Catalysed by heme a synthase: BCIN_16g00160.
- GTP => 7,8-Dihydroneopterin 3'-triphosphate. GTP + H2O <=> 7,8-Dihydroneopterin 3'-triphosphate + Formate (R00424, EC 3.5.4.16). Catalysed by GTP cyclohydrolase IA: Bcfol2 (BCIN_02g03810), BCIN_03g00960.
- 4-Methyl-5-(2-phosphooxyethyl)thiazole + 4-Amino-5-hydroxymethyl-2-methylpyrimidine diphosphate => Thiamin monophosphate. 4-Amino-5-hydroxymethyl-2-methylpyrimidine diphosphate + 4-Methyl-5-(2-phosphooxyethyl)thiazole <=> Diphosphate + Thiamin monophosphate (R03223, EC 2.5.1.3). Catalysed by thiamine-phosphate diphosphorylase / hydroxyethylthiazole kinase: Bcthi6.
- Menaquinone => Menaquinol. Menaquinone + H+ + NADH <=> Menaquinol + NAD+ (R02964, EC 1.6.5.2). Catalysed by NAD(P)H dehydrogenase (quinone): Bcnqo1.
- NAD+ => NADP+. ATP + NAD+ <=> ADP + NADP+ (R00104, EC 2.7.1.23). Catalysed by NAD+ kinase: BCIN_06g03210, BCIN_08g00710.
- Dihydrofolate <=> Folate. Dihydrofolate + NAD+ <=> Folate + NADH + H+ (R02235, EC 1.5.1.3). Catalysed by dihydrofolate reductase: Bcdfr1.
- Folate => Tetrahydrofolate. Tetrahydrofolate + 2 NAD+ <=> Folate + 2 NADH + 2 H+ (R00937, EC 1.5.1.3). Catalysed by dihydrofolate reductase: Bcdfr1.
- Tetrahydrofolate <=> THF-L-glutamate. ATP + Tetrahydrofolate + L-Glutamate <=> ADP + Orthophosphate + THF-L-glutamate (R00942, EC 6.3.2.17). Catalysed by folylpolyglutamate synthase: BCIN_01g04160, BCIN_01g04170, BCIN_10g01920, BCIN_14g03670.
- Folate => Tetrahydrofolate. Tetrahydrofolate + 2 NADP+ <=> Folate + 2 NADPH + 2 H+ (R00940, EC 1.5.1.3). Catalysed by dihydrofolate reductase: Bcdfr1.
- Dihydrofolate <=> Folate. Dihydrofolate + NADP+ <=> Folate + NADPH + H+ (R02236, EC 1.5.1.3). Catalysed by dihydrofolate reductase: Bcdfr1.
- Thiamine => 5-(2-Hydroxyethyl)-4-methylthiazole + 4-Amino-5-hydroxymethyl-2-methylpyrimidine. Thiamine + H2O <=> 4-Amino-5-hydroxymethyl-2-methylpyrimidine + 5-(2-Hydroxyethyl)-4-methylthiazole + H+ (R02133, EC 3.5.99.2). Catalysed by hydroxymethylpyrimidine/phosphomethylpyrimidine kinase / thiaminase: BCIN_03g07070.
- 4-Amino-5-hydroxymethyl-2-methylpyrimidine => 4-Amino-2-methyl-5-(phosphooxymethyl)pyrimidine. ATP + 4-Amino-5-hydroxymethyl-2-methylpyrimidine <=> ADP + 4-Amino-2-methyl-5-(phosphooxymethyl)pyrimidine (R03471, EC 2.7.1.49). Catalysed by hydroxymethylpyrimidine/phosphomethylpyrimidine kinase / thiaminase: BCIN_03g07070.
- 5-(2-Hydroxyethyl)-4-methylthiazole => 4-Methyl-5-(2-phosphooxyethyl)thiazole. ATP + 5-(2-Hydroxyethyl)-4-methylthiazole <=> ADP + 4-Methyl-5-(2-phosphooxyethyl)thiazole (R04448, EC 2.7.1.50). Catalysed by thiamine-phosphate diphosphorylase / hydroxyethylthiazole kinase: Bcthi6.
- Enzyme N6-(dihydrolipoyl)lysine <=> Enzyme N6-(lipoyl)lysine. Enzyme N6-(dihydrolipoyl)lysine + NAD+ <=> Enzyme N6-(lipoyl)lysine + NADH + H+ (R07618, EC 1.8.1.4). Catalysed by dihydrolipoyl dehydrogenase: BCIN_02g06400.
- Pyridoxal <=> Pyridoxal phosphate. ATP + Pyridoxal <=> ADP + Pyridoxal phosphate (R00174, EC 2.7.1.35). Catalysed by pyridoxine kinase: BCIN_01g06330.
- L-Methionine => S-Adenosyl-L-methionine. Orthophosphate + Diphosphate + S-Adenosyl-L-methionine <=> ATP + L-Methionine + H2O (R00177, EC 2.5.1.6). Catalysed by S-adenosylmethionine synthetase: BCIN_11g03520, BCIN_15g03160.
- Nicotinate => Nicotinate D-ribonucleotide. Nicotinate D-ribonucleotide + Diphosphate + ADP + Orthophosphate <=> Nicotinate + 5-Phospho-alpha-D-ribose 1-diphosphate + ATP + H2O + H+ (R01724, EC 6.3.4.21). Catalysed by nicotinate phosphoribosyltransferase: BCIN_01g08350.
- Pyridoxine <=> Pyridoxine phosphate. ATP + Pyridoxine <=> ADP + Pyridoxine phosphate (R01909, EC 2.7.1.35). Catalysed by pyridoxine kinase: BCIN_01g06330.
- 3-(4-Hydroxyphenyl)pyruvate => Homogentisate. 3-(4-Hydroxyphenyl)pyruvate + Oxygen <=> Homogentisate + CO2 (R02521, EC 1.13.11.27). Catalysed by 4-hydroxyphenylpyruvate dioxygenase: BCIN_15g03370.
- L-Cysteine => [Enzyme]-S-sulfanylcysteine. [Enzyme]-cysteine + L-Cysteine <=> [Enzyme]-S-sulfanylcysteine + L-Alanine (R07460, EC 2.8.1.7). Catalysed by cysteine desulfurase: Bcnfs1 (BCIN_14g02720).
- Octanoic acid => [Lipoyl-carrier protein E2]-N6-octanoyl-L-lysine. ATP + Octanoic acid + Lipoyl-carrier protein E2 <=> [Lipoyl-carrier protein E2]-N6-octanoyl-L-lysine + AMP + Diphosphate (R12429, EC 6.3.1.20). Catalysed by lipoate---protein ligase: BCIN_04g02960.
- 7,8-Dihydrobiopterin => Tetrahydrobiopterin. Tetrahydrobiopterin + NADP+ <=> 7,8-Dihydrobiopterin + NADPH + H+ (R11765, EC 1.5.1.3). Catalysed by dihydrofolate reductase: Bcdfr1.
- THF-polyglutamate <=> THF-polyglutamate. ATP + THF-polyglutamate(n) + L-Glutamate <=> ADP + Orthophosphate + THF-polyglutamate(n+1) (R04241, EC 6.3.2.17). Catalysed by folylpolyglutamate synthase: BCIN_01g04160, BCIN_01g04170, BCIN_10g01920, BCIN_14g03670.

The pathway described above: Biosynthesis of cofactors - Botrytis cinerea (gray mold)
KEGG pathway bfu01240

Modules complete in this genome:
- Ubiquinone biosynthesis, eukaryotes, 4-hydroxybenzoate + polyprenyl-PP => ubiquinone (M00128)
- Adenine ribonucleotide biosynthesis, IMP => ADP,ATP (M00049)
- Pyrimidine ribonucleotide biosynthesis, UMP => UDP/UTP,CDP/CTP (M00052)
- C1-unit interconversion, eukaryotes (M00141)
- Glutathione biosynthesis, glutamate => glutathione (M00118)
- Biotin biosynthesis, pimeloyl-ACP/CoA => biotin (M00123)
- Heme biosynthesis, animals and fungi, glycine => heme (M00868)
- Lipoic acid biosynthesis, eukaryotes, octanoyl-ACP => dihydrolipoyl-H (M00882)
- Pantothenate biosynthesis, 2-oxoisovalerate/spermine => pantothenate (M00913)
- NAD biosynthesis, tryptophan => quinolinate => NAD (M00912)
- Pyridoxal phosphate biosynthesis, R5P + glyceraldehyde-3P + glutamine => pyridoxal-P (M00916)
- Thiamine biosynthesis, pyridoxal-5P => TMP/thiamine/TPP (M00898)
